NAD salvage pathway V (PNC V cycle) in an organism or community that the file does not name
Subsystem of output_orthofinder_from_LF82 (PaulineGHG/aucomana), a genome-scale metabolic model of an organism or community that the file does not name. It holds 4 reactions and 4 genes.

1. Pyrazinamidase/nicotinamidase (NICOTINAMID-RXN)
   nicotinamide + H2O → ammonium + nicotinate  (cytosol)
   Genes: UTI89_C1964

2. Nicotinate phosphoribosyltransferase (NICOTINATEPRIBOSYLTRANS-RXN)
   nicotinate + ATP + 5-phospho-α-D-ribose 1-diphosphate + H2O → β-nicotinate D-ribonucleotide + diphosphate + ADP + phosphate  (cytosol)
   Genes: UTI89_C1003

3. Nicotinate-nucleotide adenylyltransferase (NICONUCADENYLYLTRAN-RXN)
   H+ + β-nicotinate D-ribonucleotide + ATP → nicotinate adenine dinucleotide + diphosphate  (cytosol)
   Genes: UTI89_C0642

4. NH(3)-dependent Nad(+) synthetase (NAD-SYNTH-GLN-RXN)
   ATP + L-glutamine + nicotinate adenine dinucleotide + H2O → H+ + L-glutamate + AMP + diphosphate + NAD+  (cytosol)
   Genes: UTI89_C1934

Genes: UTI89_C1934, UTI89_C0642, UTI89_C1964, UTI89_C1003